# Cardiolipin Biosynthesis CL(22:5(4Z,7Z,10Z,13Z,16Z)/14:0/20:5(5Z,8Z,11Z,14Z,17Z)/20:2(11Z,14Z)) (SMP0673424)

Organism: Rattus norvegicus
Category: Metabolite Pathway / Metabolic

## Description
Cardiolipin (CL) is an important component of the inner mitochondrial membrane where it constitutes about 20% of the total lipid composition. It is essential for the optimal function of numerous enzymes that are involved in mitochondrial energy metabolism (Wikipedia). Cardiolipin biosynthesis occurs mainly in the mitochondria, but there also exists an alternative synthesis route for CDP-diacylglycerol that takes place in the endoplasmic reticulum. This second route may supplement this pathway. All membrane-localized enzymes are coloured dark green in the image. First, dihydroxyacetone phosphate (or glycerone phosphate) from glycolysis is used by the cytosolic enzyme glycerol-3-phosphate dehydrogenase [NAD(+)] to synthesize sn-glycerol 3-phosphate. Second, the mitochondrial outer membrane enzyme glycerol-3-phosphate acyltransferase esterifies an acyl-group to the sn-1 position of sn-glycerol 3-phosphate to form 1-acyl-sn-glycerol 3-phosphate (lysophosphatidic acid or LPA). Third, the enzyme 1-acyl-sn-glycerol-3-phosphate acyltransferase converts LPA into phosphatidic acid (PA or 1,2-diacyl-sn-glycerol 3-phosphate) by esterifying an acyl-group to the sn-2 position of the glycerol backbone. PA is then transferred to the inner mitochondrial membrane to continue cardiolipin synthesis. Fourth, magnesium-dependent phosphatidate cytidylyltransferase catalyzes the conversion of PA into CDP-diacylglycerol. Fifth, CDP-diacylglycerol--glycerol-3-phosphate 3-phosphatidyltransferase synthesizes phosphatidylglycerophosphate (PGP). Sixth, phosphatidylglycerophosphatase and protein-tyrosine phosphatase dephosphorylates PGP to form phosphatidylglycerol (PG). Last, cardiolipin synthase catalyzes the synthesis of cardiolipin by transferring a phosphatidyl group from a second CDP-diacylglycerol to PG. It requires a divalent metal cation cofactor.

## References
PMID 15057822, PMID 22673903, PMID 15489334, PMID 15632090